SRR9219977.asm1 (Gibbons-Lab/2021_microbiome_course_data): Threonine and Lysine Metabolism
Organism: an organism or community that the file does not name
16 reactions and 20 genes.
The model file names no subsystems; reactions are grouped by the subsystem or pathway that their identifiers have in BiGG, VMH, KEGG or MetaCyc, so a group may be only a fragment of its pathway.

- L-Aspartate + ATP <-> 4-Phospho-L-aspartate + ADP in the cytosol. Aspartate kinase (EC 2.7.2.4), encoded by k141_255_59 or k141_448_362.
- L-Aspartate 4-semialdehyde + NADP+ + Phosphate <-> 4-Phospho-L-aspartate + H+ + NADPH in the cytosol. Aspartate-semialdehyde dehydrogenase (EC 1.2.1.11), encoded by k141_448_360.
- L-Allo-threonine + NADP+ <-> L-2-Amino-3-oxobutanoate + H+ + NADPH in the cytosol. L-allo-threonine dehydrogenase (EC 1.1.1.381), no gene assigned.
- L-Homoserine + NADP+ <-> L-Aspartate 4-semialdehyde + H+ + NADPH in the cytosol. Homoserine dehydrogenase (NADPH) (EC 1.1.1.3), encoded by k141_324_92 or k141_448_362.
- L-Aspartate 4-semialdehyde + Pyruvate -> 2,3-Dihydrodipicolinate + 2 H2O + H+ in the cytosol. Dihydrodipicolinate synthase, encoded by k141_255_80.
- 2,3-Dihydrodipicolinate + H+ + NADPH -> NADP+ + 2,3,4,5-Tetrahydrodipicolinate in the cytosol. Dihydrodipicolinate reductase (NADPH) (EC 1.3.1.26), encoded by k141_255_77.
- H2O + Succinyl-CoA + 2,3,4,5-Tetrahydrodipicolinate -> CoA + N-Succinyl-2-L-amino-6-oxoheptanedioate in the cytosol. Tetrahydrodipicolinate succinylase (EC 2.3.1.117), encoded by k141_448_16.
- 2-Oxoglutarate + N-Succinyl-LL-2,6-diaminoheptanedioate <-> L-Glutamate + N-Succinyl-2-L-amino-6-oxoheptanedioate in the cytosol. Succinyldiaminopimelate transaminase (EC 2.6.1.17), encoded by k141_114_39 or k141_114_515 or k141_253_160 or k141_272_13 or k141_448_299.
- ATP + L-Homoserine -> ADP + H+ + O-Phospho-L-homoserine in the cytosol. Homoserine kinase (EC 2.7.1.39), encoded by k141_324_93.
- H2O + O-Phospho-L-homoserine -> Phosphate + L-Threonine in the cytosol. Threonine synthase (EC 4.2.3.1), encoded by k141_114_480.
- L-Threonine -> Acetaldehyde + Glycine in the cytosol. Threonine aldolase (EC 4.1.2.48, 4.1.2.5), encoded by k141_114_479 or k141_114_70.
- H2O + L-Threonine O-3-phosphate -> Phosphate + L-Threonine in the periplasm. Phospho-L-threonine phosphatase (periplasmic) (EC 3.1.3), encoded by k141_351_18.
- H2O + N-Succinyl-LL-2,6-diaminoheptanedioate -> LL-2,6-Diaminoheptanedioate + Succinate in the cytosol. Succinyl-diaminopimelate desuccinylase (EC 3.5.1.18), encoded by k141_448_255.
- LL-2,6-Diaminoheptanedioate <-> Meso-2,6-Diaminoheptanedioate in the cytosol. Diaminopimelate epimerase (EC 5.1.1.7), encoded by k141_253_207.
- Meso-2,6-Diaminoheptanedioate + H+ -> CO2 + L-Lysine in the cytosol. Diaminopimelate decarboxylase (EC 4.1.1.20), encoded by k141_324_91.
- L-Allo-threonine -> Acetaldehyde + Glycine in the cytosol. L-allo-Threonine Aldolase, encoded by k141_114_479.